CDP-diacylglycerol biosynthesis II in an organism or community that the file does not name
Subsystem of sf301 (PaulineGHG/aucomana), a genome-scale metabolic model of an organism or community that the file does not name. It holds 4 reactions and 6 genes.

1. sn-Glycerol-3-phosphate:NAD+ 2-oxidoreductase (GLYC3PDEHYDROGBIOSYN-RXN)
   glycerone phosphate + NAD(P)H + H+ -> sn-glycerol 3-phosphate + NAD(P)+  (cytosol)
   Genes: SF3647

2. glycerol-3-phosphate acyltransferase (RXN-10462)
   sn-glycerol 3-phosphate + an acyl-[acyl-carrier protein] -> a 1-acyl-sn-glycerol 3-phosphate + a soluble [acyl-carrier protein]  (cytosol)
   Genes: SF4164

3. 1-acyl-sn-glycerol-3-phosphate acyltransferase (1-ACYLGLYCEROL-3-P-ACYLTRANSFER-RXN)
   an acyl-[acyl-carrier protein] + a 1-acyl-sn-glycerol 3-phosphate -> a 1,2-diacyl-sn-glycerol 3-phosphate + a soluble [acyl-carrier protein]  (cytosol)
   Genes: (SF3062) or (SF3933)

4. CDP-diglyceride synthetase (CDPDIGLYSYN-RXN)
   H+ + CTP + a 1,2-diacyl-sn-glycerol 3-phosphate -> a CDP-diacylglycerol + diphosphate  (cytosol)
   Genes: (SF0165) or (SF1809)

Genes: SF3062, SF3933, SF0165, SF1809, SF3647, SF4164